Lysine metabolism in an organism or community that the file does not name
Subsystem of SRR9205686.asm1 (Gibbons-Lab/2021_microbiome_course_data), a genome-scale metabolic model of an organism or community that the file does not name. It holds 7 reactions and 2 genes.
The model file names no subsystems; reactions are grouped by the subsystem or pathway that their identifiers have in BiGG, VMH, KEGG or MetaCyc, so a group may be only a fragment of its pathway.

1. L-aminoadipate-semialdehyde dehydrogenase (NADH), EC 1.2.1.31
   L 2 Aminoadipate 6 semialdehyde + H2O + Nicotinamide adenine dinucleotide → L 2 Aminoadipate + 2 H+ + Nicotinamide adenine dinucleotide - reduced  (cytosol)

2. 2 aminoadipate transaminase, EC 2.6.1.39
   2 Oxoadipate + L-Glutamate ⇌ L 2 Aminoadipate + 2-Oxoglutarate  (cytosol)
   Genes: k141_50_85

3. 5-aminopentanoate:2-oxoglutarate aminotransferase, EC 2.6.1.48
   5-Aminopentanoate + 2-Oxoglutarate ⇌ L-Glutamate + 5-Oxopentanoate  (cytosol)
   Genes: k141_59_11

4. Glutarate-semialdehyde:NAD+ oxidoreductase, EC 1.2.1.20
   H2O + Nicotinamide adenine dinucleotide + 5-Oxopentanoate ⇌ Glutarate + 2 H+ + Nicotinamide adenine dinucleotide - reduced  (cytosol)

5. Glutarate hydroxylase
   2-Oxoglutarate + Glutarate + O2 → (S)-2-Hydroxyglutarate + CO2 + Succinate  (cytosol)

6. Cadaverine aminotranferase
   1,5-Diaminopentane + 2-Oxoglutarate → L-Glutamate + H2O + H+ + Piperideine  (cytosol)

7. Piperideine dehydrogenase, EC 1.5.1
   2 H2O + Nicotinamide adenine dinucleotide + Piperideine → 5-Aminopentanoate + H+ + Nicotinamide adenine dinucleotide - reduced  (cytosol)